One subsystem of BL7 (wtscott31/megasphaera-mjr8396c-gem), a genome-scale metabolic model of an organism or community that the file does not name: 3 reactions and 2 genes.

- H+ + NADH + Maleylacetate -> NAD + 3-Oxoadipate in the cytosol. 3-oxoadipate:NAD+ oxidoreductase (EC 1.3.1.32), encoded by APHX01000023_1_130 or APHX01000023_1_75. KEGG R02988; MetaNetX MNXR107871.
- H+ + NADPH + Maleylacetate -> NADP + 3-Oxoadipate in the cytosol. 3-oxoadipate:NADP+ oxidoreductase (EC 1.3.1.32), encoded by APHX01000023_1_130 or APHX01000023_1_75. KEGG R02989; MetaNetX MNXR107872.
- H+ + NADH + 5-Methylmaleylacetate -> NAD + 2-Methyl-3-oxoadipate in the cytosol. maleylacetate reductase (EC 1.3.1.32), encoded by APHX01000023_1_130 or APHX01000023_1_75.

Genes: APHX01000023_1_130, APHX01000023_1_75

Subsystem: 4-chlorocatechol degradation